Pathway: Peroxisome - Candidatus Bathyarchaeota archaeon BA1
KEGG pathway barc04146
Organism: Candidatus Bathyarchaeota archaeon BA1 (Prokaryotes > Archaea > Bathyarchaeota > unclassified Bathyarchaeota)
Derived from the reference map by orthology, which does not show that the pathway is active here.
Only part of this genome's gene assignments is listed here.
Class: Cellular Processes > Transport and catabolism

Genes
- mvk (AOA65_2111): Mevalonate kinase [K00869; EC 2.7.1.36]
- AOA65_0157: Acyl-CoA synthetase (AMP-forming)/AMP-acid ligase II [K01897; EC 6.2.1.3]
- acsA_2 (AOA65_2051): Acetyl-coenzyme A synthetase [K01897; EC 6.2.1.3]
